One subsystem of AGORA2 Pseudomonas aeruginosa PABL056, a genome-scale metabolic model of Pseudomonas aeruginosa PABL056, version 2.01: 398 reactions (part 2 of 2).
Reactions are grouped by the subsystem they have in other AGORA2 strains.

reaction | equation | compartment | EC | gene rule | PMID
Glycyl-L-phenylalanine transport via ABC system, periplasmatic | ATP [cytoplasm] + Glycylphenylalanine [periplasm] + H2O [cytoplasm] => ADP [cytoplasm] + Glycylphenylalanine [cytoplasm] + H+ [cytoplasm] + phosphate [cytoplasm] | several | - | - | -
Glycylproline diffusion extracellular to periplasm | Glycylproline [extracellular] <=> Glycylproline [periplasm] | several | - | - | -
Glycyl-L-proline transport via ABC system, periplasmatic | ATP [cytoplasm] + Glycylproline [periplasm] + H2O [cytoplasm] => ADP [cytoplasm] + Glycylproline [cytoplasm] + H+ [cytoplasm] + phosphate [cytoplasm] | several | - | - | -
Glycyl-L-tyrosine diffusion extracellular to periplasm | Glycyl-L-tyrosine [extracellular] <=> Glycyl-L-tyrosine [periplasm] | several | - | - | -
Glycyl-L-tyrosine transport via ABC system, periplasmatic | ATP [cytoplasm] + Glycyl-L-tyrosine [periplasm] + H2O [cytoplasm] => ADP [cytoplasm] + Glycyl-L-tyrosine [cytoplasm] + H+ [cytoplasm] + phosphate [cytoplasm] | several | - | - | -
Glycine diffusion extracellular to periplasm | Glycine [extracellular] <=> Glycine [periplasm] | several | - | - | -
Glycine Reversible Transport via Proton Symport, periplasmatic | Glycine [periplasm] + H+ [periplasm] <=> Glycine [cytoplasm] + H+ [cytoplasm] | several | - | - | -
Water diffusion extracellular to periplasm | H2O [extracellular] <=> H2O [periplasm] | several | - | - | -
H2O Transport via Diffusion, periplasmatic | H2O [periplasm] <=> H2O [cytoplasm] | several | - | - | -
Malonate diffusion extracellular to periplasm | Malonate [extracellular] <=> Malonate [periplasm] | several | - | - | -
Transport of malonate [extraorganism-cytosol](secondary symport), periplasmatic | Malonate [periplasm] + Sodium [periplasm] <=> Malonate [cytoplasm] + Sodium [cytoplasm] | several | - | - | -
Hexadecanoate (n-C16:0) diffusion extracellular to periplasm | Hexadecanoate (n-C16:0) [extracellular] <=> Hexadecanoate (n-C16:0) [periplasm] | several | - | - | -
Hexadecanoate transport via proton symport, periplasmatic | H+ [periplasm] + Hexadecanoate (n-C16:0) [periplasm] => H+ [cytoplasm] + Hexadecanoate (n-C16:0) [cytoplasm] | several | - | - | -
hexanesulfonate diffusion extracellular to periplasm | hexanesulfonate [extracellular] <=> hexanesulfonate [periplasm] | several | - | - | -
hexanesulfonate transport via ABC system, periplasmatic | ATP [cytoplasm] + H2O [cytoplasm] + hexanesulfonate [periplasm] => ADP [cytoplasm] + H+ [cytoplasm] + hexanesulfonate [cytoplasm] + phosphate [cytoplasm] | several | - | - | -
Mercury (Hg+2) ABC transporter, periplasmatic | ATP [cytoplasm] + H2O [cytoplasm] + Hg2+ [cytoplasm] => ADP [cytoplasm] + H+ [cytoplasm] + Hg2+ [periplasm] + phosphate [cytoplasm] | several | - | - | -
Hg2+ diffusion extracellular to periplasm | Hg2+ [extracellular] <=> Hg2+ [periplasm] | several | - | - | -
L-histidine diffusion extracellular to periplasm | L-histidine [extracellular] <=> L-histidine [periplasm] | several | - | - | -
Transport of L-Histidine by Y+ Transporter, periplasmatic | L-histidine [cytoplasm] <=> L-histidine [periplasm] | several | - | - | -
L-histidine transport via ABC system, periplasmatic | ATP [cytoplasm] + H2O [cytoplasm] + L-histidine [periplasm] => ADP [cytoplasm] + H+ [cytoplasm] + L-histidine [cytoplasm] + phosphate [cytoplasm] | several | 3.6.3.21 | - | -
L histidine transport in via proton symport, periplasmatic | H+ [periplasm] + L-histidine [periplasm] => H+ [cytoplasm] + L-histidine [cytoplasm] | several | - | - | -
Hypoxanthine diffusion extracellular to periplasm | Hypoxanthine [extracellular] <=> Hypoxanthine [periplasm] | several | - | - | -
Hypoxanthine Transport, periplasmatic | Hypoxanthine [periplasm] <=> Hypoxanthine [cytoplasm] | several | - | - | -
proton diffusion extracellular to periplasm | H+ [extracellular] <=> H+ [periplasm] | several | - | - | -
L-isoleucine diffusion extracellular to periplasm | L-isoleucine [extracellular] <=> L-isoleucine [periplasm] | several | - | - | -
L-isoleucine transport via ABC system, periplasmatic | ATP [cytoplasm] + H2O [cytoplasm] + L-isoleucine [periplasm] => ADP [cytoplasm] + H+ [cytoplasm] + L-isoleucine [cytoplasm] + phosphate [cytoplasm] | several | - | - | -
L-isoleucine reversible transport via proton symport, periplasmatic | H+ [periplasm] + L-isoleucine [periplasm] <=> H+ [cytoplasm] + L-isoleucine [cytoplasm] | several | - | - | -
Transport of L-Isoleucine  via Sodium Symport, periplasmatic | L-isoleucine [periplasm] + Sodium [periplasm] => L-isoleucine [cytoplasm] + Sodium [cytoplasm] | several | - | - | -
Isethionic acid diffusion extracellular to periplasm | Isethionic acid [extracellular] <=> Isethionic acid [periplasm] | several | - | - | -
isethionate transport via ABC system, periplasmatic | ATP [cytoplasm] + H2O [cytoplasm] + Isethionic acid [periplasm] => ADP [cytoplasm] + H+ [cytoplasm] + Isethionic acid [cytoplasm] + phosphate [cytoplasm] | several | - | - | -
Isoniazid diffusion extracellular to periplasm | Isoniazid [extracellular] <=> Isoniazid [periplasm] | several | - | - | -
Isoniazid permease, periplasmatic | Isoniazid [periplasm] <=> Isoniazid [cytoplasm] | several | - | - | -
Isobutyrate, 2-Methylpropanoate diffusion extracellular to periplasm | Isobutyrate, 2-Methylpropanoate [extracellular] <=> Isobutyrate, 2-Methylpropanoate [periplasm] | several | - | - | -
Isobutyrate transport via proton symport, periplasmatic | H+ [periplasm] + Isobutyrate, 2-Methylpropanoate [periplasm] <=> H+ [cytoplasm] + Isobutyrate, 2-Methylpropanoate [cytoplasm] | several | - | - | -
Isovalerate, 3-Methylbutanoate diffusion extracellular to periplasm | Isovalerate, 3-Methylbutanoate [extracellular] <=> Isovalerate, 3-Methylbutanoate [periplasm] | several | - | - | -
Isovalerate transport via proton symport, periplasmatic | H+ [periplasm] + Isovalerate, 3-Methylbutanoate [periplasm] <=> H+ [cytoplasm] + Isovalerate, 3-Methylbutanoate [cytoplasm] | several | - | - | -
D-lactate diffusion extracellular to periplasm | D-lactate [extracellular] <=> D-lactate [periplasm] | several | - | - | -
D-Lactate Transport via Proton Symport, periplasmatic | H+ [periplasm] + D-lactate [periplasm] <=> H+ [cytoplasm] + D-lactate [cytoplasm] | several | - | - | -
L-lactate diffusion extracellular to periplasm | L-lactate [extracellular] <=> L-lactate [periplasm] | several | - | - | -
L-Lactate Reversible Transport via Proton Symport, periplasmatic | H+ [periplasm] + L-lactate [periplasm] <=> H+ [cytoplasm] + L-lactate [cytoplasm] | several | - | - | -
L-cysteate(1-) diffusion extracellular to periplasm | L-cysteate(1-) [extracellular] <=> L-cysteate(1-) [periplasm] | several | - | - | -
L-cysteate transport via ABC system, periplasmatic | L-cysteate(1-) [periplasm] + ATP [cytoplasm] + H2O [cytoplasm] => L-cysteate(1-) [cytoplasm] + ADP [cytoplasm] + H+ [cytoplasm] + phosphate [cytoplasm] | several | - | - | -
L-leucine diffusion extracellular to periplasm | L-leucine [extracellular] <=> L-leucine [periplasm] | several | - | - | -
L-leucine transport via ABC system, periplasmatic | ATP [cytoplasm] + H2O [cytoplasm] + L-leucine [periplasm] => ADP [cytoplasm] + H+ [cytoplasm] + L-leucine [cytoplasm] + phosphate [cytoplasm] | several | - | - | -
L-leucine reversible transport via proton symport, periplasmatic | H+ [periplasm] + L-leucine [periplasm] <=> H+ [cytoplasm] + L-leucine [cytoplasm] | several | - | - | -
Transport of L-Leucine via Sodium Symport, periplasmatic | L-leucine [periplasm] + Sodium [periplasm] => L-leucine [cytoplasm] + Sodium [cytoplasm] | several | - | - | -
Glycodeoxycholic Acid diffusion extracellular to periplasm | Glycodeoxycholic Acid [extracellular] <=> Glycodeoxycholic Acid [periplasm] | several | - | - | -
Maltose diffusion extracellular to periplasm | Maltose [extracellular] <=> Maltose [periplasm] | several | - | - | -
maltose transport via PEP:Pyr PTS, periplasmatic | Maltose [periplasm] + Phosphoenolpyruvate [cytoplasm] => Maltose 6-phosphate [cytoplasm] + Pyruvate [cytoplasm] | several | - | - | -
(S)-malate(2-) diffusion extracellular to periplasm | L-malate [extracellular] <=> L-malate [periplasm] | several | - | - | -
Malate transport via proton symport (2 H), periplasmatic | 2 H+ [periplasm] + L-malate [periplasm] => 2 H+ [cytoplasm] + L-malate [cytoplasm] | several | - | - | -
L-malate reversible transport via proton symport, periplasmatic | H+ [periplasm] + L-malate [periplasm] <=> H+ [cytoplasm] + L-malate [cytoplasm] | several | - | - | -
D-Mannose diffusion extracellular to periplasm | D-Mannose [extracellular] <=> D-Mannose [periplasm] | several | - | - | -
D-mannose transport via PEP:Pyr PTS, periplasmatic | D-Mannose [periplasm] + Phosphoenolpyruvate [cytoplasm] => D-Mannose 6-phosphate [cytoplasm] + Pyruvate [cytoplasm] | several | - | - | -
methanol diffusion extracellular to periplasm | methanol [extracellular] <=> methanol [periplasm] | several | - | - | -
Methanol Diffusion, periplasmatic | methanol [periplasm] <=> methanol [cytoplasm] | several | - | - | -
L-methionyl-L-alanine diffusion extracellular to periplasm | L-methionyl-L-alanine [extracellular] <=> L-methionyl-L-alanine [periplasm] | several | - | - | -
L-methionyl-L-alanine transport via ABC system, periplasmatic | ATP [cytoplasm] + H2O [cytoplasm] + L-methionyl-L-alanine [periplasm] => ADP [cytoplasm] + H+ [cytoplasm] + L-methionyl-L-alanine [cytoplasm] + phosphate [cytoplasm] | several | - | - | -
L-methionine-R-sulfoxide diffusion extracellular to periplasm | L-methionine-R-sulfoxide [extracellular] <=> L-methionine-R-sulfoxide [periplasm] | several | - | - | -
L-methionine R-oxide transport via ABC system, periplasmatic | ATP [cytoplasm] + H2O [cytoplasm] + L-methionine-R-sulfoxide [periplasm] => ADP [cytoplasm] + H+ [cytoplasm] + L-methionine-R-sulfoxide [cytoplasm] + phosphate [cytoplasm] | several | - | - | -
L-Methionine Sulfoxide diffusion extracellular to periplasm | L-Methionine Sulfoxide [extracellular] <=> L-Methionine Sulfoxide [periplasm] | several | - | - | -
L-methionine S-oxide transport via ABC system, periplasmatic | ATP [cytoplasm] + H2O [cytoplasm] + L-Methionine Sulfoxide [periplasm] => ADP [cytoplasm] + H+ [cytoplasm] + L-Methionine Sulfoxide [cytoplasm] + phosphate [cytoplasm] | several | - | - | -
D-Methionine diffusion extracellular to periplasm | D-Methionine [extracellular] <=> D-Methionine [periplasm] | several | - | - | -
D-methionine transport via ABC system, periplasmatic | ATP [cytoplasm] + H2O [cytoplasm] + D-Methionine [periplasm] => ADP [cytoplasm] + H+ [cytoplasm] + D-Methionine [cytoplasm] + phosphate [cytoplasm] | several | - | - | -
L-methionine diffusion extracellular to periplasm | L-methionine [extracellular] <=> L-methionine [periplasm] | several | - | - | -
L-methionine transport via ABC system, periplasmatic | ATP [cytoplasm] + H2O [cytoplasm] + L-methionine [periplasm] => ADP [cytoplasm] + H+ [cytoplasm] + L-methionine [cytoplasm] + phosphate [cytoplasm] | several | - | - | -
magnesium diffusion extracellular to periplasm | magnesium [extracellular] <=> magnesium [periplasm] | several | - | - | -
magnesium transport via ABC system, periplasmatic | ATP [cytoplasm] + H2O [cytoplasm] + magnesium [periplasm] => ADP [cytoplasm] + H+ [cytoplasm] + magnesium [cytoplasm] + phosphate [cytoplasm] | several | - | - | -
magnesium transport in/out via permease (no H+), periplasmatic | magnesium [cytoplasm] <=> magnesium [periplasm] | several | - | - | -
Menaquinone Secretion/ Uptake (Menaquinone 8), periplasmatic | Menaquinone 8 [cytoplasm] <=> Menaquinone 8 [periplasm] | several | - | - | -
Menaquinone 8 diffusion extracellular to periplasm | Menaquinone 8 [extracellular] <=> Menaquinone 8 [periplasm] | several | - | - | -
Mn2+ diffusion extracellular to periplasm | Mn2+ [extracellular] <=> Mn2+ [periplasm] | several | - | - | -
manganese transport in via proton symport, periplasmatic | H+ [periplasm] + Mn2+ [periplasm] => H+ [cytoplasm] + Mn2+ [cytoplasm] | several | - | - | -
D-Mannitol diffusion extracellular to periplasm | D-Mannitol [extracellular] <=> D-Mannitol [periplasm] | several | - | - | -
mannitol transport via PEP:Pyr PTS, periplasmatic | D-Mannitol [periplasm] + Phosphoenolpyruvate [cytoplasm] => D-Mannitol 1-phosphate [cytoplasm] + Pyruvate [cytoplasm] | several | - | - | -
3-(n-Morpholino)Propanesulfonic Acid diffusion extracellular to periplasm | 3-(n-Morpholino)Propanesulfonic Acid [extracellular] <=> 3-(n-Morpholino)Propanesulfonic Acid [periplasm] | several | - | - | -
MOPS transport via ABC system, periplasmatic | ATP [cytoplasm] + H2O [cytoplasm] + 3-(n-Morpholino)Propanesulfonic Acid [periplasm] => ADP [cytoplasm] + H+ [cytoplasm] + 3-(n-Morpholino)Propanesulfonic Acid [cytoplasm] + phosphate [cytoplasm] | several | - | - | -
methanesulfonate diffusion extracellular to periplasm | methanesulfonate [extracellular] <=> methanesulfonate [periplasm] | several | - | - | -
methanesulfonate transport via ABC system (periplasm), periplasmatic | ATP [cytoplasm] + H2O [cytoplasm] + methanesulfonate [periplasm] => ADP [cytoplasm] + H+ [cytoplasm] + methanesulfonate [cytoplasm] + phosphate [cytoplasm] | several | - | - | -
Nitrous oxide diffusion extracellular to periplasm | Nitrous oxide [extracellular] <=> Nitrous oxide [periplasm] | several | - | - | -
Nitrogen diffusion extracellular to periplasm | Nitrogen [extracellular] <=> Nitrogen [periplasm] | several | - | - | -
Sodium diffusion extracellular to periplasm | Sodium [extracellular] <=> Sodium [periplasm] | several | - | - | -
Nicotinate diffusion extracellular to periplasm | Nicotinate [extracellular] <=> Nicotinate [periplasm] | several | - | - | -
Uptake of Nicotinic Acid , periplasmatic | Nicotinate [periplasm] => Nicotinate [cytoplasm] | several | - | - | -
Sodium Proton Antiporter (H:Na Is 1:1), periplasmatic | H+ [periplasm] + Sodium [cytoplasm] <=> H+ [cytoplasm] + Sodium [periplasm] | several | - | - | -
Nitrosochloramphenicol diffusion extracellular to periplasm | Nitrosochloramphenicol [extracellular] <=> Nitrosochloramphenicol [periplasm] | several | - | - | -
Nitrosochloramphenicol transport, reversible, hypothetical reaction, periplasmatic | Nitrosochloramphenicol [periplasm] <=> Nitrosochloramphenicol [cytoplasm] | several | - | - | -
Neoprontosil diffusion extracellular to periplasm | Neoprontosil [extracellular] <=> Neoprontosil [periplasm] | several | - | - | -
Neoprontosil transport via proton symport, periplasmatic | H+ [periplasm] + Neoprontosil [periplasm] <=> H+ [cytoplasm] + Neoprontosil [cytoplasm] | several | - | - | -
Transport of Ammonium ion, periplasmatic | Ammonium [periplasm] <=> Ammonium [cytoplasm] | several | - | - | -
Ammonium diffusion extracellular to periplasm | Ammonium [extracellular] <=> Ammonium [periplasm] | several | - | - | -
NMN diffusion extracellular to periplasm | NMN [extracellular] <=> NMN [periplasm] | several | - | - | -
NMN permease, periplasmatic | NMN [periplasm] => NMN [cytoplasm] | several | - | - | -
Nitrite diffusion extracellular to periplasm | Nitrite [extracellular] <=> Nitrite [periplasm] | several | - | - | -
nitrite transport in via proton symport, reversible, periplasmatic | H+ [periplasm] + Nitrite [periplasm] <=> H+ [cytoplasm] + Nitrite [cytoplasm] | several | - | - | -
nitrate transport in via nitrite antiport, periplasmatic | Nitrite [cytoplasm] + Nitrate [periplasm] => Nitrite [periplasm] + Nitrate [cytoplasm] | several | - | - | -
Nitrate diffusion extracellular to periplasm | Nitrate [extracellular] <=> Nitrate [periplasm] | several | - | - | -
nitrate transport via ABC system, periplasmatic | ATP [cytoplasm] + H2O [cytoplasm] + Nitrate [periplasm] => ADP [cytoplasm] + H+ [cytoplasm] + Nitrate [cytoplasm] + phosphate [cytoplasm] | several | 3.6.3.26 | - | -
nitrate transport in via proton symport, periplasmatic | H+ [periplasm] + Nitrate [periplasm] => H+ [cytoplasm] + Nitrate [cytoplasm] | several | - | - | -
Nitric oxide diffusion extracellular to periplasm | Nitric oxide [extracellular] <=> Nitric oxide [periplasm] | several | - | - | -
Nitrazepam, Benzalin, Neozepam diffusion extracellular to periplasm | Nitrazepam, Benzalin, Neozepam [extracellular] <=> Nitrazepam, Benzalin, Neozepam [periplasm] | several | - | - | -
Nitrazepam transport, reversible, hypothetical reaction, periplasmatic | Nitrazepam, Benzalin, Neozepam [periplasm] <=> Nitrazepam, Benzalin, Neozepam [cytoplasm] | several | - | - | -
O2 transport in via diffusion, periplasmatic | O2 [periplasm] => O2 [cytoplasm] | several | - | - | -
O2 diffusion extracellular to periplasm | O2 [extracellular] <=> O2 [periplasm] | several | - | - | -
octadecanoate (n-C18:0) diffusion extracellular to periplasm | octadecanoate (n-C18:0) [extracellular] <=> octadecanoate (n-C18:0) [periplasm] | several | - | - | -
Octadecanoate transport via proton symport, periplasmatic | H+ [periplasm] + octadecanoate (n-C18:0) [periplasm] => H+ [cytoplasm] + octadecanoate (n-C18:0) [cytoplasm] | several | - | - | -
Olsalazine diffusion extracellular to periplasm | Olsalazine [extracellular] <=> Olsalazine [periplasm] | several | - | - | -
Olsalazine transport via proton symport, periplasmatic | H+ [periplasm] + Olsalazine [periplasm] <=> H+ [cytoplasm] + Olsalazine [cytoplasm] | several | - | - | -
Oxalate secretion by diffusion, periplasmatic | oxalate(2-) [cytoplasm] => oxalate(2-) [periplasm] | several | - | - | -
oxalate(2-) diffusion extracellular to periplasm | oxalate(2-) [extracellular] <=> oxalate(2-) [periplasm] | several | - | - | -
Lead diffusion extracellular to periplasm | Lead [extracellular] <=> Lead [periplasm] | several | - | - | -
Lead (Pb+2) ABC transporter, periplasmatic | ATP [cytoplasm] + H2O [cytoplasm] + Lead [cytoplasm] => ADP [cytoplasm] + H+ [cytoplasm] + Lead [periplasm] + phosphate [cytoplasm] | several | - | - | -
Protoheme diffusion extracellular to periplasm | Protoheme [extracellular] <=> Protoheme [periplasm] | several | - | - | -
Heme transport via ABC system, periplasmatic | ATP [cytoplasm] + H2O [cytoplasm] + Protoheme [periplasm] => ADP [cytoplasm] + H+ [cytoplasm] + Protoheme [cytoplasm] + phosphate [cytoplasm] | several | - | - | -
L-phenylalanine diffusion extracellular to periplasm | L-phenylalanine [extracellular] <=> L-phenylalanine [periplasm] | several | - | - | -
L-phenylalanine transport via proton symport, periplasmatic | H+ [periplasm] + L-phenylalanine [periplasm] => H+ [cytoplasm] + L-phenylalanine [cytoplasm] | several | - | - | -
Transport of L-Phenylalanine  via Diffusion, periplasmatic | L-phenylalanine [periplasm] <=> L-phenylalanine [cytoplasm] | several | - | - | -
Pimelate diffusion extracellular to periplasm | Pimelate [extracellular] <=> Pimelate [periplasm] | several | - | - | -
pimelate transport via diffusion, reversible, periplasmatic | Pimelate [periplasm] <=> Pimelate [cytoplasm] | several | - | - | -
phosphate transport via ABC system, periplasmatic | ATP [cytoplasm] + H2O [cytoplasm] + phosphate [periplasm] => ADP [cytoplasm] + H+ [cytoplasm] + 2 phosphate [cytoplasm] | several | - | - | -
PIt6b irreversible, periplasmatic | H+ [periplasm] + phosphate [periplasm] => H+ [cytoplasm] + phosphate [cytoplasm] | several | - | - | -
PIt7ir, periplasmatic | 3 Sodium [periplasm] + phosphate [periplasm] => 3 Sodium [cytoplasm] + phosphate [cytoplasm] | several | - | - | -
hydrogenphosphate diffusion extracellular to periplasm | phosphate [extracellular] <=> phosphate [periplasm] | several | - | - | -
(R)-Pantothenate diffusion extracellular to periplasm | (R)-Pantothenate [extracellular] <=> (R)-Pantothenate [periplasm] | several | - | - | -
Pantothenate sodium symporter, periplasmatic | Sodium [periplasm] + (R)-Pantothenate [periplasm] => Sodium [cytoplasm] + (R)-Pantothenate [cytoplasm] | several | - | - | -
Propionate transport via proton symport reversible, periplasmatic | H+ [cytoplasm] + Propionate [cytoplasm] <=> H+ [periplasm] + Propionate [periplasm] | several | - | - | -
propionate diffusion extracellular to periplasm | Propionate [extracellular] <=> Propionate [periplasm] | several | - | - | -
Diphosphate export via proton symport, periplasmatic | H+ [cytoplasm] + Diphosphate [cytoplasm] => H+ [periplasm] + Diphosphate [periplasm] | several | - | - | -
Diphosphate diffusion extracellular to periplasm | Diphosphate [extracellular] <=> Diphosphate [periplasm] | several | - | - | -
Prontosil diffusion extracellular to periplasm | Prontosil [extracellular] <=> Prontosil [periplasm] | several | - | - | -
Prontosil transport via proton symport, periplasmatic | H+ [periplasm] + Prontosil [periplasm] <=> H+ [cytoplasm] + Prontosil [cytoplasm] | several | - | - | -
L-proline diffusion extracellular to periplasm | L-proline [extracellular] <=> L-proline [periplasm] | several | - | - | -
Transport of Proline via Pat4, periplasmatic | L-proline [periplasm] <=> L-proline [cytoplasm] | several | - | - | -
L-proline transport via ABC system, periplasmatic | ATP [cytoplasm] + H2O [cytoplasm] + L-proline [periplasm] => ADP [cytoplasm] + H+ [cytoplasm] + phosphate [cytoplasm] + L-proline [cytoplasm] | several | - | - | -
L proline transport in via proton symport, periplasmatic | H+ [periplasm] + L-proline [periplasm] => H+ [cytoplasm] + L-proline [cytoplasm] | several | - | - | -
Na+/Proline-L Symporter, periplasmatic | Sodium [periplasm] + L-proline [periplasm] => Sodium [cytoplasm] + L-proline [cytoplasm] | several | - | - | -
Putrescine diffusion extracellular to periplasm | Putrescine [extracellular] <=> Putrescine [periplasm] | several | - | - | -
Putrescine-ABC transport, periplasmatic | ATP [cytoplasm] + H2O [cytoplasm] + Putrescine [periplasm] => ADP [cytoplasm] + H+ [cytoplasm] + phosphate [cytoplasm] + Putrescine [cytoplasm] | several | 3.6.3.31 | - | -
putrescine transport in via proton symport, periplasmatic | H+ [periplasm] + Putrescine [periplasm] <=> H+ [cytoplasm] + Putrescine [cytoplasm] | several | - | - | -
pyruvate diffusion extracellular to periplasm | Pyruvate [extracellular] <=> Pyruvate [periplasm] | several | - | - | -
R406 diffusion extracellular to periplasm | R406 [extracellular] <=> R406 [periplasm] | several | - | - | -
R788 (Fostamatinib) diffusion extracellular to periplasm | R788 (Fostamatinib) [extracellular] <=> R788 (Fostamatinib) [periplasm] | several | - | - | -
D-ribose diffusion extracellular to periplasm | D-ribose [extracellular] <=> D-ribose [periplasm] | several | - | - | -
D-ribose transport via ABC system, periplasmatic | ATP [cytoplasm] + H2O [cytoplasm] + D-ribose [periplasm] => ADP [cytoplasm] + H+ [cytoplasm] + phosphate [cytoplasm] + D-ribose [cytoplasm] | several | 3.6.3.17 | - | -
D-ribose transport out via ABC system, periplasmatic | ATP [cytoplasm] + H2O [cytoplasm] + D-ribose [cytoplasm] => ADP [cytoplasm] + H+ [cytoplasm] + phosphate [cytoplasm] + D-ribose [periplasm] | several | - | - | -
Salicin diffusion extracellular to periplasm | Salicin [extracellular] <=> Salicin [periplasm] | several | - | - | -
salicin transport via PEP:Pyr PTS, periplasmatic | Phosphoenolpyruvate [cytoplasm] + Salicin [periplasm] => Pyruvate [cytoplasm] + Salicin 6-phosphate [cytoplasm] | several | - | - | -
Sulfanilamide diffusion extracellular to periplasm | Sulfanilamide [extracellular] <=> Sulfanilamide [periplasm] | several | - | - | -
Sulfanilamide transport via proton symport, periplasmatic | H+ [periplasm] + Sulfanilamide [periplasm] <=> H+ [cytoplasm] + Sulfanilamide [cytoplasm] | several | - | - | -
D-glucitol diffusion extracellular to periplasm | D-glucitol [extracellular] <=> D-glucitol [periplasm] | several | - | - | -
D sorbitol transport via PEPPyr PTS, periplasmatic | Phosphoenolpyruvate [cytoplasm] + D-glucitol [periplasm] => Pyruvate [cytoplasm] + D-Sorbitol 6-phosphate [cytoplasm] | several | - | - | -
L-serine diffusion extracellular to periplasm | L-serine [extracellular] <=> L-serine [periplasm] | several | - | - | -
Major Facilitator (Mfs) Tcdb:2.A.18.8.1, periplasmatic | H+ [periplasm] + L-serine [periplasm] => H+ [cytoplasm] + L-serine [cytoplasm] | several | - | - | -
sulfate diffusion extracellular to periplasm | sulfate [extracellular] <=> sulfate [periplasm] | several | - | - | -
sulfate transport in via proton symport, periplasmatic | H+ [periplasm] + sulfate [periplasm] <=> H+ [cytoplasm] + sulfate [cytoplasm] | several | - | - | -
sulfate transport via ABC system, periplasmatic | ATP [cytoplasm] + H2O [cytoplasm] + sulfate [periplasm] => ADP [cytoplasm] + H+ [cytoplasm] + phosphate [cytoplasm] + sulfate [cytoplasm] | several | 3.6.3.25 | - | -
Spermidine diffusion extracellular to periplasm | Spermidine [extracellular] <=> Spermidine [periplasm] | several | - | - | -
spermidine transport via ABC system, periplasmatic | ATP [cytoplasm] + H2O [cytoplasm] + Spermidine [periplasm] => ADP [cytoplasm] + H+ [cytoplasm] + phosphate [cytoplasm] + Spermidine [cytoplasm] | several | 3.6.3.31 | - | -
Sulfasalazine diffusion extracellular to periplasm | Sulfasalazine [extracellular] <=> Sulfasalazine [periplasm] | several | - | - | -
Sulfasalazine transport via proton symport, periplasmatic | H+ [periplasm] + Sulfasalazine [periplasm] <=> H+ [cytoplasm] + Sulfasalazine [cytoplasm] | several | - | - | -
Succinate diffusion extracellular to periplasm | Succinate [extracellular] <=> Succinate [periplasm] | several | - | - | -
succinate transport via proton symport (2 H), periplasmatic | 2 H+ [periplasm] + Succinate [periplasm] => 2 H+ [cytoplasm] + Succinate [cytoplasm] | several | - | - | -
Succinate transport via diffusion, periplasmatic | Succinate [cytoplasm] <=> Succinate [periplasm] | several | - | - | -
Sucrose diffusion extracellular to periplasm | Sucrose [extracellular] <=> Sucrose [periplasm] | several | - | - | -
sucrose transport via PEP:Pyr PTS, periplasmatic | Phosphoenolpyruvate [cytoplasm] + Sucrose [periplasm] => Pyruvate [cytoplasm] + Sucrose 6-phosphate [cytoplasm] | several | - | - | -
sulfoacetate diffusion extracellular to periplasm | sulfoacetate [extracellular] <=> sulfoacetate [periplasm] | several | - | - | -
sulfoacetate transport via ABC system, periplasmatic | ATP [cytoplasm] + H2O [cytoplasm] + sulfoacetate [periplasm] => ADP [cytoplasm] + H+ [cytoplasm] + phosphate [cytoplasm] + sulfoacetate [cytoplasm] | several | - | - | -
Sulfapyridine diffusion extracellular to periplasm | Sulfapyridine [extracellular] <=> Sulfapyridine [periplasm] | several | - | - | -
Sulfapyridine transport via proton symport, periplasmatic | H+ [periplasm] + Sulfapyridine [periplasm] <=> H+ [cytoplasm] + Sulfapyridine [cytoplasm] | several | - | - | -
1,2,4-Triaminobenzene diffusion extracellular to periplasm | 1,2,4-Triaminobenzene [extracellular] <=> 1,2,4-Triaminobenzene [periplasm] | several | - | - | -
1 2 4-Triaminobenzene transport via proton symport, periplasmatic | H+ [periplasm] + 1,2,4-Triaminobenzene [periplasm] <=> H+ [cytoplasm] + 1,2,4-Triaminobenzene [cytoplasm] | several | - | - | -
Taurine diffusion extracellular to periplasm | Taurine [extracellular] <=> Taurine [periplasm] | several | - | - | -
taurine transport via ABC system, periplasmatic | ATP [cytoplasm] + H2O [cytoplasm] + Taurine [periplasm] => ADP [cytoplasm] + H+ [cytoplasm] + phosphate [cytoplasm] + Taurine [cytoplasm] | several | 3.6.3.36 | - | -
Taurocholate diffusion extracellular to periplasm | taurocholate [extracellular] <=> taurocholate [periplasm] | several | - | - | -
taurochenodeoxycholate diffusion extracellular to periplasm | taurochenodeoxycholate [extracellular] <=> taurochenodeoxycholate [periplasm] | several | - | - | -
Taurodeoxycholic acid diffusion extracellular to periplasm | Taurodeoxycholic acid [extracellular] <=> Taurodeoxycholic acid [periplasm] | several | - | - | -
Thiamin diffusion extracellular to periplasm | Thiamin [extracellular] <=> Thiamin [periplasm] | several | - | - | -
thiamine transport via ABC system, periplasmatic | ATP [cytoplasm] + H2O [cytoplasm] + Thiamin [periplasm] => ADP [cytoplasm] + H+ [cytoplasm] + phosphate [cytoplasm] + Thiamin [cytoplasm] | several | - | - | -
Toluene transport via proton symport, periplasmatic | H+ [periplasm] + Toluene [periplasm] <=> H+ [cytoplasm] + Toluene [cytoplasm] | several | - | - | -
Trimethylamine N-oxide diffusion extracellular to periplasm | Trimethylamine N-oxide [extracellular] <=> Trimethylamine N-oxide [periplasm] | several | - | - | -
trimethylamine diffusion extracellular to periplasm | trimethylamine [extracellular] <=> trimethylamine [periplasm] | several | - | - | -
Trimethylamine transport via proton symport, reversible, periplasmatic | H+ [periplasm] + trimethylamine [periplasm] <=> H+ [cytoplasm] + trimethylamine [cytoplasm] | several | - | - | -
Trehalose diffusion extracellular to periplasm | Trehalose [extracellular] <=> Trehalose [periplasm] | several | - | - | -
trehalose transport via PEP:Pyr PTS, periplasmatic | Phosphoenolpyruvate [cytoplasm] + Trehalose [periplasm] => Pyruvate [cytoplasm] + alpha,alpha-Trehalose 6-phosphate [cytoplasm] | several | 2.7.1.69 | - | -
L-tryptophan diffusion extracellular to periplasm | L-tryptophan [extracellular] <=> L-tryptophan [periplasm] | several | - | - | -
L-tryptophan reversible transport via proton symport, periplasmatic | H+ [periplasm] + L-tryptophan [periplasm] <=> H+ [cytoplasm] + L-tryptophan [cytoplasm] | several | - | - | -
thiosulfate(2-) diffusion extracellular to periplasm | thiosulfate(2-) [extracellular] <=> thiosulfate(2-) [periplasm] | several | - | - | -
thiosulfate transport via ABC system, periplasmatic | ATP [cytoplasm] + H2O [cytoplasm] + thiosulfate(2-) [periplasm] => ADP [cytoplasm] + H+ [cytoplasm] + phosphate [cytoplasm] + thiosulfate(2-) [cytoplasm] | several | 3.6.3.25 | - | -
tetradecanoate (n-C14:0) diffusion extracellular to periplasm | tetradecanoate (n-C14:0) [extracellular] <=> tetradecanoate (n-C14:0) [periplasm] | several | - | - | -
Tetradecanoate transport via proton symport, periplasmatic | H+ [periplasm] + tetradecanoate (n-C14:0) [periplasm] => H+ [cytoplasm] + tetradecanoate (n-C14:0) [cytoplasm] | several | - | - | -
L-tyrosine diffusion extracellular to periplasm | L-tyrosine [extracellular] <=> L-tyrosine [periplasm] | several | - | - | -
L-tyrosine reversible transport via proton symport, periplasmatic | H+ [periplasm] + L-tyrosine [periplasm] <=> H+ [cytoplasm] + L-tyrosine [cytoplasm] | several | - | - | -
uracil diffusion extracellular to periplasm | uracil [extracellular] <=> uracil [periplasm] | several | - | - | -
uracil transport in via proton symport, periplasmatic | H+ [periplasm] + uracil [periplasm] => H+ [cytoplasm] + uracil [cytoplasm] | several | - | - | -
Urea diffusion extracellular to periplasm | Urea [extracellular] <=> Urea [periplasm] | several | - | - | -
Urea Transport via Facilitate Diffusion, periplasmatic | Urea [periplasm] <=> Urea [cytoplasm] | several | - | - | -
L-valine diffusion extracellular to periplasm | L-valine [extracellular] <=> L-valine [periplasm] | several | - | - | -
L-valine transport via ABC system, periplasmatic | ATP [cytoplasm] + H2O [cytoplasm] + L-valine [periplasm] => ADP [cytoplasm] + H+ [cytoplasm] + phosphate [cytoplasm] + L-valine [cytoplasm] | several | - | - | -
L-valine reversible transport via proton symport, periplasmatic | H+ [periplasm] + L-valine [periplasm] <=> H+ [cytoplasm] + L-valine [cytoplasm] | several | - | - | -
L-Valine Transport in via Sodium Symport, periplasmatic | Sodium [periplasm] + L-valine [periplasm] => Sodium [cytoplasm] + L-valine [cytoplasm] | several | - | - | -
Xanthine diffusion extracellular to periplasm | Xanthine [extracellular] <=> Xanthine [periplasm] | several | - | - | -
xanthine transport in via proton symport, periplasmatic | H+ [periplasm] + Xanthine [periplasm] => H+ [cytoplasm] + Xanthine [cytoplasm] | several | - | - | -

Subsystem: Transport, periplasmatic